Recon3D_copy (cdanielmachado/fluxbound): Methionine Metabolism
Organism: Homo sapiens
7 reactions and 9 genes.
The model file names no subsystems; reactions are grouped by the subsystem or pathway that their identifiers have in BiGG, VMH, KEGG or MetaCyc, so a group may be only a fragment of its pathway.

1. Methionine adenosyltransferase (METAT), EC 2.5.1.6
   ATP + H2O + L-Methionine => S-Adenosyl-L-methionine + Phosphate + Diphosphate  (cytosol)
   Genes: MAT1A or (MAT2B and MAT2A) or (MAT2B and MAT2A)
   Rhea 21082, 21081; KEGG R00177; MetaNetX MNXR101407

2. Band membrane protein-methyltransferase (BANDMT)
   S-Adenosyl-L-methionine + Band membrane protein (universal, erythrocyte -> 2.1,3,4.1) <=> S-Adenosyl-L-homocysteine + Band membrane protein (methylated, universal, erythrocyte -> 2.1,3,4.1) + H+  (cytosol)
   MetaNetX MNXR96213

3. Adenosylhomocysteinase (AHCi), EC 3.3.1.1
   S-Adenosyl-L-homocysteine + H2O <=> Adenosine + L-Homocysteine  (cytosol)
   Genes: AHCY or AHCYL1 or AHCYL1
   Rhea 21708, 21710; KEGG R00192; MetaNetX MNXR95492

4. Methionine synthase (METS), EC 2.1.1.13
   5-Methyltetrahydrofolate + L-Homocysteine => H+ + L-Methionine + 5,6,7,8-Tetrahydrofolate  (cytosol)
   Genes: MTR
   Rhea 11173, 11175; KEGG R00946; MetaNetX MNXR101481

5. L-Methionine oxidase (METOX), EC 1.4.3.2
   H2O + L-Methionine + O2 => 2-keto-4-methylthiobutyrate + Hydrogen peroxide + Ammonium  (cytosol)
   Genes: IL4I1
   KEGG R00648; MetaNetX MNXR101478

6. Cystathionine beta synthase (CYSTS), EC 4.2.1.22
   L-Homocysteine + L-Serine => L-Cystathionine + H2O  (cytosol)
   Genes: CBS
   Rhea 10113, 10115; KEGG R01290; MetaNetX MNXR97019

7. Cystathionine g lyase (CYSTGL), EC 4.4.1.1
   L-Cystathionine + H2O => 2-Oxobutanoate + L-Cysteine + Ammonium  (cytosol)
   Genes: CTH or CTH
   Rhea 14008, 14006; KEGG R01001; MetaNetX MNXR97012

Genes: MAT1A, MAT2B, MAT2A, MTR, CTH, CBS, AHCY, AHCYL1, IL4I1